bigg_universe (cdanielmachado/carveme): Sphingolipid metabolism (part 1 of 2)
Organism: an organism or community that the file does not name
273 reactions.
The model file names no subsystems; reactions are grouped by the subsystem or pathway that their identifiers have in BiGG, VMH, KEGG or MetaCyc, so a group may be only a fragment of its pathway.

1. Lactosylceramide 4-alpha-galactosyltransferase (A4GALTc)
   Galactosyl glucosyl ceramide + UDPgalactose <-> H+ + Trihexosyl ceramide (homo sapiens) + UDP  (cytosol)

2. Lactosylceramide 4-alpha-galactosyltransferase (A4GALTc_cho)
   Galactosyl glucosyl ceramide + UDPgalactose <-> H+ + Trihexosyl ceramide + UDP  (cytosol)

3. Lactosylceramide 4-alpha-galactosyltransferase (A4GALTg_cho)
   Galactosyl glucosyl ceramide + UDPgalactose <-> H+ + Trihexosyl ceramide + UDP  (golgi apparatus)

4. Beta-1,3-galactosyltransferase 3 (B3GALT3g_cho), EC 2.4.1.79
   Trihexosyl ceramide + UDP-N-acetyl-D-galactosamine <-> Globoside + H+ + UDP  (golgi apparatus)

5. Beta-1,3-galactosyltransferase 5 (B3GALT5g_cho)
   Globoside + UDPgalactose <-> Galactosylgloboside + H+ + UDP  (golgi apparatus)

6. UDP-GlcNAc:betaGal beta-1,3-N-acetylglucosaminyltransferase 3, Golgi apparatus (B3GNT34g_cho)
   Galactosylgloboside + UDP-N-acetyl-D-glucosamine <-> GlcNAc-Gal globoside + H+ + UDP  (golgi apparatus)

7. UDP-GlcNAc:betaGal beta-1,3-N-acetylglucosaminyltransferase 3, Golgi apparatus (B3GNT35g_cho)
   GlcNAc-Gal globoside + UDPgalactose <-> Gal-GlcNAc-Gal globoside + H+ + UDP  (golgi apparatus)

8. Galactoside 2-alpha-L-fucosyltransferase 1 (FUT11g_cho)
   Galactosylgloboside + GDP-L-fucose <-> Fucosyl galactosylgloboside + GDP + H+  (golgi apparatus)

9. Beta-galactoside alpha-2,3-sialyltransferase, Golgi apparatus (SIAT4Bg_cho)
   CMP-N-acetylneuraminate + Galactosylgloboside <-> Sialyl galactosylgloboside + CMP + H+  (golgi apparatus)

10. Alpha-N-acetylgalactosaminide alpha-2,6-sialyltransferase 2 (ST6GALNAC21_cho)
   Sialyl galactosylgloboside + CMP-N-acetylneuraminate <-> Sialyl (1,3) sialyl (2,6) galactosylgloboside + CMP + H+  (golgi apparatus)

11. Alpha-N-acetylgalactosaminide alpha-2,6-sialyltransferase 2 (ST6GALNAC22_cho)
   Sialyl galactosylgloboside + CMP-N-acetylneuraminate <-> Sialyl (2,3) sialyl (2,6) galactosylgloboside + CMP + H+  (golgi apparatus)

12. Beta-galactoside alpha-2,3-sialyltransferase (ST8SIA11_cho)
   Sialyl galactosylgloboside + CMP-N-acetylneuraminate <-> Disialyl galactosylgloboside + CMP + H+  (golgi apparatus)

13. Globoside alpha-1,3-N-acetylgalactosaminyltransferase 1 (GBGT1_cho)
   Globoside + UDP-N-acetyl-D-galactosamine <-> Alpha GalNAc globoside + H+ + UDP  (golgi apparatus)

14. Alkaline Ceramidase 1 (Acer1) Or Alkaline Ceramidase 3 (Acer3) (ACER11r)
   Ceramide (homo sapiens) + H2O <-> Rtotal c + Sphingosine cytosol  (endoplasmic reticulum)

15. Alkaline Ceramidase 3 (Acer3) (ACER31r)
   H2O + Phytoceramide <-> Rtotal c + Phytosphingosine  (endoplasmic reticulum)

16. Sphingoid base-phosphate phosphatase (sphinganine 1-phosphatase), endoplasmic reticulum (SBPP3er), EC 3.1.3.4
   H2O + Sphingosine 1-phosphate <-> Phosphate + Sphingosine cytosol  (endoplasmic reticulum)

17. Sphingosine kinase 2 (SPHK21r)
   ATP + Sphingosine cytosol <-> ADP + Sphingosine 1-phosphate  (endoplasmic reticulum)

18. Sphingosine-1-phosphate lyase (SGPL12r)
   H2O + Sphingosine 1-phosphate <-> Ethanolamine phosphate + H+ + Hexadecanoate (n-C16:0)  (endoplasmic reticulum)

19. Sphingosine-1-phosphate lyase 1 (SGPL11r), EC 4.1.2.27
   Sphinganine 1 phosphate <-> Ethanolamine phosphate + Hexadecanal  (endoplasmic reticulum)

20. Sphinganine phosphate lyase (SPHPLr)
   Sphinganine 1 phosphate <-> Ethanolamine phosphate C2H7NO4P + Hexadecanal  (endoplasmic reticulum)

21. Alkaline Ceramidase 2 (Acer2) Or Alkaline Ceramidase 3 (Acer3) (ACER22g)
   Dihydroceramide (homo sapiens) + H2O <-> Rtotal c + Sphinganine  (golgi apparatus)

22. Alkaline Ceramidase 3 (Acer3) Or Alkaline Ceramidase 2 (Acer2) (ACER23g)
   H2O + Phytoceramide <-> Rtotal c + Phytosphingosine  (golgi apparatus)

23. Arylsulfatase A (ARSA)
   H2O + Sulfatide galactocerebroside (homo sapiens) <-> Galactocerebroside (homo sapiens) + H+ + Sulfate  (lysosome)

24. Galactocerebrosidase (GALC)
   Galactocerebroside (homo sapiens) + H2O <-> Ceramide (homo sapiens) + D-Galactose  (lysosome)

25. N-acylsphingosine amidohydrolase (ASAH1)
   Ceramide (homo sapiens) + H2O <-> Rtotal c + Sphingosine cytosol  (lysosome)

26. N-acylsphingosine amidohydrolase (ASAH1_cho)
   N-acylsphingosine + H2O <-> Rtotal c + Sphingosine cytosol  (lysosome)

27. Glucosylceramidase (GBAl)
   Glucocerebroside (homo sapiens) + H2O <-> Ceramide (homo sapiens) + D-Glucose  (lysosome)

28. Sphingomyelin phosphodiesterase 3, neutral membrane (neutral sphingomyelinase II) (SMPD3l)
   H2O + Sphingomyelin (homo sapiens) <-> Choline phosphate + Ceramide (homo sapiens) + H+  (lysosome)

29. Sphingomyelin phosphodiesterase 3, neutral membrane (neutral sphingomyelinase II) (SMPD3l_cho)
   H2O + Sphingomyelin betaine <-> Choline phosphate + N-acylsphingosine + H+  (lysosome)

30. Galactocerebrosidase (GALC_cho)
   D-galactosyl-N-acylsphingosine + H2O <-> N-acylsphingosine + D-Galactose  (lysosome)

31. Glucosylceramidase (GBAl_cho), EC 3.2.1.45, 3.2.1.62
   D-glucosyl-N-acylsphingosine + H2O <-> N-acylsphingosine + D-Glucose  (lysosome)

32. Beta-Galactosidase, Lysosomal (BGAL1l)
   Ganglioside GM1 (homo sapiens) + H2O <-> D-Galactose + Ganglioside GM2 (homo sapiens)  (lysosome)

33. Beta-Galactosidase, Lysosomal (BGAL2l)
   GA1 (homo sapiens) + H2O <-> GA2 (homo sapiens) + D-Galactose  (lysosome)

34. Hexosaminidase A;Lysosomal Or Hexosaminidase B;Lysosomal (HEXAHBl)
   GA2 (homo sapiens) + H2O <-> N-Acetyl-D-galactosamine + Galactosyl glucosyl ceramide  (lysosome)

35. Hexosaminidase A, Lysosomal (HEXA1l)
   Ganglioside GM2 (homo sapiens) + H2O <-> N-Acetyl-D-galactosamine + Ganglioside GM3 (homo sapiens)  (lysosome)

36. Hexosaminidase A, Lysosomal (HEXA2l)
   GD2 (homo sapiens) + H2O <-> N-Acetyl-D-galactosamine + GD3 (homo sapiens)  (lysosome)

37. Sialidase, Lysosomal (Neu1) (NEU11l)
   Ganglioside GM3 (homo sapiens) + H2O <-> N-Acetylneuraminate + Galactosyl glucosyl ceramide  (lysosome)

38. Alpha-Galactosidase, Lysosomal (GLA2l)
   H2O + Trihexosyl ceramide (homo sapiens) <-> D-Galactose + Galactosyl glucosyl ceramide  (lysosome)

39. Beta-Galactosidase, Lysosomal (BGAL3l)
   GD1b (homo sapiens) + H2O <-> D-Galactose + GD2 (homo sapiens)  (lysosome)

40. Galactosidase, alpha (GLAl)
   Digalactosylceramide + H2O <-> D-Galactose + Galactocerebroside (homo sapiens)  (lysosome)

41. Galactosidase, alpha (GLAl_cho)
   Digalactosylceramide + H2O <-> D-Galactose + D-galactosyl-N-acylsphingosine  (lysosome)

42. Beta-galactosidase (GLB1)
   Galactosyl glucosyl ceramide + H2O <-> D-Galactose + Glucocerebroside (homo sapiens)  (lysosome)

43. Beta-galactosidase (GLB1_cho)
   Galactosyl glucosyl ceramide + H2O <-> D-Galactose + D-glucosyl-N-acylsphingosine  (lysosome)

44. Arylsulfatase A (ARSA_cho)
   H2O + Sulfatide galactocerebroside <-> D-galactosyl-N-acylsphingosine + H+ + Sulfate  (lysosome)

45. UDP-GlcNAc:betaGal beta-1,3-N-acetylglucosaminyltransferase 3, Golgi apparatus (B3GNT38g)
   Galactocerebroside (homo sapiens) + UDPgalactose <-> Digalactosylceramide + H+ + UDP  (golgi apparatus)

46. Galactosylceramide sulfotransferase (GAL3ST12), EC 2.8.2.11
   Digalactosylceramide + 3'-Phosphoadenylyl sulfate <-> Digalactosylceramidesulfate + H+ + Adenosine 3',5'-bisphosphate  (golgi apparatus)

47. Galactosylceramide sulfotransferase (GAL3ST11)
   Galactocerebroside (homo sapiens) + 3'-Phosphoadenylyl sulfate <-> H+ + Adenosine 3',5'-bisphosphate + Sulfatide galactocerebroside (homo sapiens)  (golgi apparatus)

48. Galactosylceramide sulfotransferase (GAL3ST11_cho)
   D-galactosyl-N-acylsphingosine + 3'-Phosphoadenylyl sulfate <-> H+ + Adenosine 3',5'-bisphosphate + Sulfatide galactocerebroside  (golgi apparatus)

49. Galactosylceramide sulfotransferase (GAL3ST12_cho), EC 2.8.2.11
   Digalactosylceramide + 3'-Phosphoadenylyl sulfate <-> Digalactosylceramidesulfate + H+ + Adenosine 3',5'-bisphosphate  (golgi apparatus)

50. UDP-GlcNAc:betaGal beta-1,3-N-acetylglucosaminyltransferase 3, Golgi apparatus (B3GNT39g)
   Glucocerebroside (homo sapiens) + UDPgalactose <-> Galactosyl glucosyl ceramide + H+ + UDP  (golgi apparatus)

51. Lactosylceramide 4-alpha-galactosyltransferase (A4GALTg)
   Galactosyl glucosyl ceramide + UDPgalactose <-> H+ + Trihexosyl ceramide (homo sapiens) + UDP  (golgi apparatus)

52. Beta-1,3-galactosyltransferase 3 (B3GALT3g)
   Trihexosyl ceramide (homo sapiens) + UDP-N-acetyl-D-galactosamine <-> Globoside (homo sapiens) + H+ + UDP  (golgi apparatus)

53. Beta-1,3-galactosyltransferase 5 (B3GALT5g)
   Globoside (homo sapiens) + UDPgalactose <-> Galactosylgloboside (homo sapiens) + H+ + UDP  (golgi apparatus)

54. UDP-GlcNAc:betaGal beta-1,3-N-acetylglucosaminyltransferase 3, Golgi apparatus (B3GNT34g)
   Galactosylgloboside (homo sapiens) + UDP-N-acetyl-D-glucosamine <-> GlcNAc-Gal globoside (homo sapiens) + H+ + UDP  (golgi apparatus)

55. UDP-GlcNAc:betaGal beta-1,3-N-acetylglucosaminyltransferase 3, Golgi apparatus (B3GNT35g)
   GlcNAc-Gal globoside (homo sapiens) + UDPgalactose <-> Gal-GlcNAc-Gal globoside (homo sapiens) + H+ + UDP  (golgi apparatus)

56. Galactoside 2-alpha-L-fucosyltransferase 1 (FUT11g)
   Galactosylgloboside (homo sapiens) + GDP-L-fucose <-> Fucosyl galactosylgloboside (homo sapiens) + GDP + H+  (golgi apparatus)

57. Beta-galactoside alpha-2,3-sialyltransferase, Golgi apparatus (SIAT4Bg)
   CMP-N-acetylneuraminate + Galactosylgloboside (homo sapiens) <-> Sialyl galactosylgloboside (homo sapiens) + CMP + H+  (golgi apparatus)

58. Alpha-N-acetylgalactosaminide alpha-2,6-sialyltransferase 2 (ST6GALNAC21)
   Sialyl galactosylgloboside (homo sapiens) + CMP-N-acetylneuraminate <-> Sialyl (1,3) sialyl (2,6) galactosylgloboside (homo sapiens) + CMP + H+  (golgi apparatus)

59. Alpha-N-acetylgalactosaminide alpha-2,6-sialyltransferase 2 (ST6GALNAC22)
   Sialyl galactosylgloboside (homo sapiens) + CMP-N-acetylneuraminate <-> Sialyl (2,3) sialyl (2,6) galactosylgloboside (homo sapiens) + CMP + H+  (golgi apparatus)

60. Beta-galactoside alpha-2,3-sialyltransferase (ST8SIA11)
   Sialyl galactosylgloboside (homo sapiens) + CMP-N-acetylneuraminate <-> Disialyl galactosylgloboside (homo sapiens) + CMP + H+  (golgi apparatus)

61. UDP-GlcNAc:betaGal beta-1,3-N-acetylglucosaminyltransferase 3, Golgi apparatus (B3GNT36g)
   N-Acetyl-D-galactosamine + Globoside (homo sapiens) <-> Beta GalNAc globoside (homo sapiens) + H2O  (golgi apparatus)

62. Globoside alpha-1,3-N-acetylgalactosaminyltransferase 1 (GBGT1)
   Globoside (homo sapiens) + UDP-N-acetyl-D-galactosamine <-> Alpha GalNAc globoside (homo sapiens) + H+ + UDP  (golgi apparatus)

63. UDP-GlcNAc:betaGal beta-1,3-N-acetylglucosaminyltransferase 3, Golgi apparatus (B3GNT31g)
   Trihexosyl ceramide (homo sapiens) + UDPgalactose <-> Gal-Gal-Gal-Glc-Cer (homo sapiens) + H+ + UDP  (golgi apparatus)

64. UDP-GlcNAc:betaGal beta-1,3-N-acetylglucosaminyltransferase 3, Golgi apparatus (B3GNT32g)
   Gal-Gal-Gal-Glc-Cer (homo sapiens) + UDPgalactose <-> Gal-Gal-Gal-Gal-Glc-Cer (homo sapiens) + H+ + UDP  (golgi apparatus)

65. UDP-GlcNAc:betaGal beta-1,3-N-acetylglucosaminyltransferase 3, Golgi apparatus (B3GNT33g)
   Gal-Gal-Gal-Gal-Glc-Cer (homo sapiens) + UDPgalactose <-> Gal-Gal-Gal-Gal-Gal-Glc-Cer (homo sapiens) + H+ + UDP  (golgi apparatus)

66. Beta-1,4 N-acetylgalactosaminyltransferase (GALGT1)
   Galactosyl glucosyl ceramide + UDP-N-acetyl-D-galactosamine <-> GA2 (homo sapiens) + H+ + UDP  (golgi apparatus)

67. Beta-1,3-galactosyltransferase 4 (B3GALT41g)
   GA2 (homo sapiens) + UDPgalactose <-> GA1 (homo sapiens) + H+ + UDP  (golgi apparatus)

68. CMP-N-acetylneuraminate-beta-galactosamide-alpha-2,3-sialyltransferase, Golgi apparatus (ST3GAL21g)
   CMP-N-acetylneuraminate + GA1 (homo sapiens) <-> CMP + GM1b (homo sapiens) + H+  (golgi apparatus)

69. Alpha-N-acetylgalactosaminide alpha-2,6-sialyltransferase 3 (ST6GALNAC31)
   CMP-N-acetylneuraminate + GM1b (homo sapiens) <-> CMP + GD1a (homo sapiens) + H+  (golgi apparatus)

70. Alpha-N-acetylgalactosaminide alpha-2,6-sialyltransferase 2 (ST6GALNAC25)
   CMP-N-acetylneuraminate + GD1a (homo sapiens) <-> CMP + GT1aalpha (homo sapiens) + H+  (golgi apparatus)

71. Alpha-N-acetylgalactosaminide alpha-2,6-sialyltransferase 2 (ST6GALNAC26)
   CMP-N-acetylneuraminate + GT1aalpha (homo sapiens) <-> CMP + GQ1balpha (homo sapiens) + H+  (golgi apparatus)

72. Sialytransferase 7 ((alpha-N-acetylneuraminyl 2,3-betagalactosyl-1,3)-N-acetyl galactosaminide alpha-2,6-sialytransferase) F (ST6GALNAC62)
   CMP-N-acetylneuraminate + GT1b (homo sapiens) <-> CMP + GQ1balpha (homo sapiens) + H+  (golgi apparatus)

73. Sialytransferase 7 ((alpha-N-acetylneuraminyl 2,3-betagalactosyl-1,3)-N-acetyl galactosaminide alpha-2,6-sialytransferase) F (ST6GALNAC61)
   CMP-N-acetylneuraminate + GD1a (homo sapiens) <-> CMP + GT1aalpha (homo sapiens) + H+  (golgi apparatus)

74. Alpha-N-Acetylgalactosaminide Alpha-2, 6-Sialyltransferase 3 (ST6GALNAC31_1)
   CMP-N-acetylneuraminate + GM1b (homo sapiens) <-> CMP + GD1a (homo sapiens) + H+  (golgi apparatus)

75. CMP-N-acetylneuraminate-beta-galactosamide-alpha-2,3-sialyltransferase, Golgi apparatus (ST3GAL22g)
   CMP-N-acetylneuraminate + Ganglioside GM1 (homo sapiens) <-> CMP + GD1a (homo sapiens) + H+  (golgi apparatus)

76. Beta-galactoside alpha-2,3-sialyltransferase (ST8SIA53g)
   CMP-N-acetylneuraminate + GD1a (homo sapiens) <-> CMP + GT1a (homo sapiens) + H+  (golgi apparatus)

77. Beta-galactoside alpha-2,3-sialyltransferase (ST8SIA54g)
   CMP-N-acetylneuraminate + GM1b (homo sapiens) <-> CMP + GD1c (homo sapiens) + H+  (golgi apparatus)

78. Alpha-N-acetylgalactosaminide alpha-2,6-sialyltransferase 2 (ST6GALNAC23)
   CMP-N-acetylneuraminate + GA2 (homo sapiens) <-> CMP + GM2alpha (homo sapiens) + H+  (golgi apparatus)

79. UDP-GlcNAc:betaGal beta-1,3-N-acetylglucosaminyltransferase 3, Golgi apparatus (B3GNT37g)
   GM2alpha (homo sapiens) + UDPgalactose <-> GM1alpha (homo sapiens) + H+ + UDP  (golgi apparatus)

80. Alpha-N-acetylgalactosaminide alpha-2,6-sialyltransferase 2 (ST6GALNAC24)
   CMP-N-acetylneuraminate + GM1alpha (homo sapiens) <-> CMP + GD1beta (homo sapiens) + H+  (golgi apparatus)

81. Lactosylceramide alpha-2,3-sialyltransferase, Golgi apparatus (SIAT9g)
   CMP-N-acetylneuraminate + Galactosyl glucosyl ceramide <-> CMP + Ganglioside GM3 (homo sapiens) + H+  (golgi apparatus)

82. Beta-1,4 N-acetylgalactosaminyltransferase (GALGT2)
   Ganglioside GM3 (homo sapiens) + UDP-N-acetyl-D-galactosamine <-> Ganglioside GM2 (homo sapiens) + H+ + UDP  (golgi apparatus)

83. Beta-1,3-galactosyltransferase 4 (B3GALT42g)
   Ganglioside GM2 (homo sapiens) + UDPgalactose <-> Ganglioside GM1 (homo sapiens) + H+ + UDP  (golgi apparatus)

84. Beta-galactoside alpha-2,3-sialyltransferase (ST8SIA12)
   CMP-N-acetylneuraminate + Ganglioside GM3 (homo sapiens) <-> CMP + GD3 (homo sapiens) + H+  (golgi apparatus)

85. Beta-1,4 N-acetylgalactosaminyltransferase (GALGT3)
   GD3 (homo sapiens) + UDP-N-acetyl-D-galactosamine <-> GD2 (homo sapiens) + H+ + UDP  (golgi apparatus)

86. Beta-1,3-galactosyltransferase 4 (B3GALT43g)
   GD2 (homo sapiens) + UDPgalactose <-> GD1b (homo sapiens) + H+ + UDP  (golgi apparatus)

87. CMP-N-acetylneuraminate-beta-galactosamide-alpha-2,3-sialyltransferase, Golgi apparatus (ST3GAL23g)
   CMP-N-acetylneuraminate + GD1b (homo sapiens) <-> CMP + GT1b (homo sapiens) + H+  (golgi apparatus)

88. Beta-galactoside alpha-2,3-sialyltransferase (ST8SIA52g)
   CMP-N-acetylneuraminate + GT1b (homo sapiens) <-> CMP + GQ1b (homo sapiens) + H+  (golgi apparatus)

89. Ganglioside O-acetylation (GAO1g)
   Acetyl-CoA + GD3 (homo sapiens) <-> CoA + 9-O-Acetylated GD3 (homo sapiens)  (golgi apparatus)

90. Beta-galactoside alpha-2,3-sialyltransferase (ST8SIA51g)
   CMP-N-acetylneuraminate + GD3 (homo sapiens) <-> CMP + GT3 (homo sapiens) + H+  (golgi apparatus)

91. Beta-1,4 N-acetylgalactosaminyltransferase (GALGT4)
   GT3 (homo sapiens) + UDP-N-acetyl-D-galactosamine <-> GT2 (homo sapiens) + H+ + UDP  (golgi apparatus)

92. Beta-1,3-galactosyltransferase 4 (B3GALT44g)
   GT2 (homo sapiens) + UDPgalactose <-> GT1c (homo sapiens) + H+ + UDP  (golgi apparatus)

93. Alpha-N-acetylgalactosaminide alpha-2,6-sialyltransferase 2 (ST6GALNAC27)
   CMP-N-acetylneuraminate + GT1c (homo sapiens) <-> CMP + GQ1c (homo sapiens) + H+  (golgi apparatus)

94. Alpha-N-acetylgalactosaminide alpha-2,6-sialyltransferase 2 (ST6GALNAC28)
   CMP-N-acetylneuraminate + GQ1c (homo sapiens) <-> CMP + GP1c (homo sapiens) + H+  (golgi apparatus)

95. Beta-galactoside alpha-2,3-sialyltransferase (ST8SIA55g)
   CMP-N-acetylneuraminate + GQ1c (homo sapiens) <-> CMP + GP1c alpha (homo sapiens) + H+  (golgi apparatus)

96. Ganglioside O-acetylation (GAO2g)
   Acetyl-CoA + GT3 (homo sapiens) <-> CoA + 9-O-Acetylated GT3 (homo sapiens)  (golgi apparatus)

97. Beta-1,4 N-acetylgalactosaminyltransferase (GALGT1_cho)
   Galactosyl glucosyl ceramide + UDP-N-acetyl-D-galactosamine <-> GA2 + H+ + UDP  (golgi apparatus)

98. Beta-1,3-galactosyltransferase 4 (B3GALT41g_cho)
   GA2 + UDPgalactose <-> Gibberellin A1(1-) + H+ + UDP  (golgi apparatus)

99. CMP-N-acetylneuraminate-beta-galactosamide-alpha-2,3-sialyltransferase, Golgi apparatus (ST3GAL21g_cho)
   CMP-N-acetylneuraminate + Gibberellin A1(1-) <-> CMP + GM1b + H+  (golgi apparatus)

100. Alpha-N-acetylgalactosaminide alpha-2,6-sialyltransferase 3 (ST6GALNAC31_cho)
   CMP-N-acetylneuraminate + GM1b <-> CMP + N-acetylneuraminosyl-D-galactosyl-N-acetyl-D-galactosaminyl-(N-acetylneuraminosyl)-D-galactosyl-D-glucosylceramide dianion + H+  (golgi apparatus)

101. CMP-N-acetylneuraminate-beta-galactosamide-alpha-2,3-sialyltransferase, Golgi apparatus (ST3GAL22g_cho)
   CMP-N-acetylneuraminate + Ganglioside GM1 <-> CMP + N-acetylneuraminosyl-D-galactosyl-N-acetyl-D-galactosaminyl-(N-acetylneuraminosyl)-D-galactosyl-D-glucosylceramide dianion + H+  (golgi apparatus)

102. Alpha-N-acetylgalactosaminide alpha-2,6-sialyltransferase 2 (ST6GALNAC25_cho)
   CMP-N-acetylneuraminate + N-acetylneuraminosyl-D-galactosyl-N-acetyl-D-galactosaminyl-(N-acetylneuraminosyl)-D-galactosyl-D-glucosylceramide dianion <-> CMP + GT1aalpha + H+  (golgi apparatus)

103. Alpha-N-acetylgalactosaminide alpha-2,6-sialyltransferase 2 (ST6GALNAC26_cho)
   CMP-N-acetylneuraminate + GT1aalpha <-> CMP + GQ1balpha + H+  (golgi apparatus)

104. Sialytransferase 7 ((alpha-N-acetylneuraminyl 2,3-betagalactosyl-1,3)-N-acetyl galactosaminide alpha-2,6-sialytransferase) F (ST6GALNAC62_cho)
   CMP-N-acetylneuraminate + GT1b <-> CMP + GQ1balpha + H+  (golgi apparatus)

105. Beta-galactoside alpha-2,3-sialyltransferase (ST8SIA53g_cho)
   CMP-N-acetylneuraminate + N-acetylneuraminosyl-D-galactosyl-N-acetyl-D-galactosaminyl-(N-acetylneuraminosyl)-D-galactosyl-D-glucosylceramide dianion <-> CMP + GT1a + H+  (golgi apparatus)

106. Beta-galactoside alpha-2,3-sialyltransferase (ST8SIA54g_cho)
   CMP-N-acetylneuraminate + GM1b <-> CMP + GD1c + H+  (golgi apparatus)

107. Alpha-N-acetylgalactosaminide alpha-2,6-sialyltransferase 2 (ST6GALNAC23_cho)
   CMP-N-acetylneuraminate + GA2 <-> CMP + GM2alpha + H+  (golgi apparatus)

108. UDP-GlcNAc:betaGal beta-1,3-N-acetylglucosaminyltransferase 3, Golgi apparatus (B3GNT37g_cho)
   GM2alpha + UDPgalactose <-> GM1alpha + H+ + UDP  (golgi apparatus)

109. Alpha-N-acetylgalactosaminide alpha-2,6-sialyltransferase 2 (ST6GALNAC24_cho)
   CMP-N-acetylneuraminate + GM1alpha <-> CMP + GD1beta + H+  (golgi apparatus)

110. Ganglioside O-acetylation (GAO1)
   Acetyl-CoA + GD3 (homo sapiens) <-> CoA + 9-O-Acetylated GD3 (homo sapiens)  (cytosol)

111. Ganglioside O-acetylation (GAO1_cho)
   Acetyl-CoA + GD3 <-> CoA + 9-O-Acetylated GD3  (cytosol)

112. Ganglioside O-acetylation (GAO2)
   Acetyl-CoA + GT3 (homo sapiens) <-> CoA + 9-O-Acetylated GT3 (homo sapiens)  (cytosol)

113. Ganglioside O-acetylation (GAO2_cho)
   Acetyl-CoA + GT3 <-> CoA + 9-O-Acetylated GT3  (cytosol)

114. Ceramide Cholinephosphotransferase (HMR_0763)
   CDPcholine + Ceramide (homo sapiens) <-> CMP + H+ + Sphingomyelin (homo sapiens)  (endoplasmic reticulum)

115. Phosphatidate Phosphatase (HMR_0783)
   H2O + Sphingosine 1-phosphate <-> Phosphate + Sphingosine cytosol  (extracellular space)

116. N-acetylgalactosaminidase, beta- (NAGAlby)
   Beta GalNAc globoside (homo sapiens) + H+ + UDP <-> Globoside (homo sapiens) + UDP-N-acetyl-D-galactosamine  (lysosome)

117. N-acetylgalactosaminidase, alpha- (NAGAly)
   Alpha GalNAc globoside (homo sapiens) + H+ + UDP <-> Globoside (homo sapiens) + UDP-N-acetyl-D-galactosamine  (lysosome)

118. N-acetylgalactosaminidase, beta- (NAGAlby_cho)
   Beta GalNAc globoside + H+ + UDP <-> Globoside + UDP-N-acetyl-D-galactosamine  (lysosome)

119. N-acetylgalactosaminidase, alpha- (NAGAly_cho)
   Alpha GalNAc globoside + H+ + UDP <-> Globoside + UDP-N-acetyl-D-galactosamine  (lysosome)

120. Sialidase, Cytosol (Neu2) (NEU21)
   GD1a (homo sapiens) + H2O <-> N-Acetylneuraminate + Ganglioside GM1 (homo sapiens)  (cytosol)

121. Sialidase, Cytosol (Neu2) (NEU22)
   GD1b (homo sapiens) + H2O <-> N-Acetylneuraminate + Ganglioside GM1 (homo sapiens)  (cytosol)

122. Sialidase, Cytosol (Neu2) (NEU23)
   GT1b (homo sapiens) + H2O <-> N-Acetylneuraminate + GD1b (homo sapiens)  (cytosol)

123. Sialidase, Cytosol (Neu2) (NEU24)
   Ganglioside GM1 (homo sapiens) + H2O <-> N-Acetylneuraminate + GA1 (homo sapiens)  (cytosol)

124. Sialidase, Cytosol (Neu2) (NEU25)
   Ganglioside GM2 (homo sapiens) + H2O <-> N-Acetylneuraminate + GA2 (homo sapiens)  (cytosol)

125. Sialidase, Plasma Membrane (Neu3) (NEU310e)
   GD1c (homo sapiens) + H2O <-> N-Acetylneuraminate + GM1b (homo sapiens)  (extracellular space)

126. Sialidase, Plasma Membrane (Neu3) (NEU31e)
   Ganglioside GM3 (homo sapiens) + H2O <-> N-Acetylneuraminate + Galactosyl glucosyl ceramide  (extracellular space)

127. Sialidase, Plasma Membrane (Neu3) (NEU32e)
   GD1a (homo sapiens) + H2O <-> N-Acetylneuraminate + Ganglioside GM1 (homo sapiens)  (extracellular space)

128. Sialidase, Plasma Membrane (Neu3) (NEU33e)
   GD1b (homo sapiens) + H2O <-> N-Acetylneuraminate + Ganglioside GM1 (homo sapiens)  (extracellular space)

129. Sialidase, Plasma Membrane (Neu3) (NEU34e)
   GT1b (homo sapiens) + H2O <-> N-Acetylneuraminate + GD1b (homo sapiens)  (extracellular space)

130. Sialidase, Plasma Membrane (Neu3) (NEU35e)
   GD3 (homo sapiens) + H2O <-> N-Acetylneuraminate + Ganglioside GM3 (homo sapiens)  (extracellular space)

131. Sialidase, Plasma Membrane (Neu3) (NEU36e)
   GQ1b (homo sapiens) + H2O <-> N-Acetylneuraminate + GT1b (homo sapiens)  (extracellular space)

132. Sialidase, Plasma Membrane (Neu3) (NEU37e)
   GD2 (homo sapiens) + H2O <-> N-Acetylneuraminate + Ganglioside GM2 (homo sapiens)  (extracellular space)

133. Sialidase, Plasma Membrane (Neu3) (NEU39e)
   GM1b (homo sapiens) + H2O <-> N-Acetylneuraminate + GA1 (homo sapiens)  (extracellular space)

134. Hexosaminidase A, Plasma Membrane (HEXA3e)
   Ganglioside GM2 (homo sapiens) + H2O <-> N-Acetyl-D-galactosamine + Ganglioside GM3 (homo sapiens)  (extracellular space)

135. Alpha-N-Acetylneuraminate Alpha-2, 8-Sialyltransferase (ST8SIA13e)
   CMP-N-acetylneuraminate + Ganglioside GM3 (homo sapiens) <-> CMP + GD3 (homo sapiens) + H+  (extracellular space)

136. Beta-Galactosidase, Plasma Membrane (BGAL1e)
   Galactosyl glucosyl ceramide + H2O <-> D-Galactose + Glucocerebroside (homo sapiens)  (extracellular space)

137. Beta-Glucosidase, Plasma Membrane (Gba2) (GBA2e)
   Glucocerebroside (homo sapiens) + H2O <-> Ceramide (homo sapiens) + D-Glucose  (extracellular space)

138. Ceramide Diffusion (CRMte)
   Ceramide (homo sapiens) [extracellular space] <-> Ceramide (homo sapiens) [cytosol]

139. Ceramide kinase (CERK)
   ATP + Ceramide (homo sapiens) <-> ADP + Ceramide 1-phosphate + H+  (cytosol)

140. Phosphatidate Phosphatase (HMR_0767)
   Ceramide 1-phosphate + H2O <-> Ceramide (homo sapiens) + Phosphate  (cytosol)

141. Dihydroceramide desaturase (DHCRD1)
   Dihydroceramide (homo sapiens) + NADP+ <-> Ceramide (homo sapiens) + H+ + NADPH  (cytosol)

142. Dihydroceramide desaturase (DHCRD2)
   Dihydroceramide (homo sapiens) + FAD <-> Ceramide (homo sapiens) + FADH2  (cytosol)

143. Glucosylceramidase (GBA)
   Glucocerebroside (homo sapiens) + H2O <-> Ceramide (homo sapiens) + D-Glucose  (cytosol)

144. Sphingosine N-Acyltransferase (HMR_0758)
   CoA + Ceramide (homo sapiens) + H+ <-> Acyl Coenzyme A-Ld-Sm-Pool + Sphingosine cytosol  (cytosol)

145. Sphingosine N-Acyltransferase (HMR_0750)
   Acyl Coenzyme A-Ld-Sm-Pool + Sphinganine <-> CoA + Dihydroceramide (homo sapiens) + H+  (cytosol)

146. Sphingolipid C-4 Hydroxylase (Des2) (DES21)
   Dihydroceramide (homo sapiens) + H+ + NADPH + O2 <-> H2O + NADP+ + Phytoceramide  (cytosol)

147. Dihydrosphingosine N-acyltransferase (DSAT)
   Rtotalcoa c + Sphinganine <-> CoA + Dihydroceramide (homo sapiens) + H+  (cytosol)

148. Ceramidase (HMR_0753)
   Dihydroceramide (homo sapiens) + H2O + H+ <-> Fatty-Acid-Ld-Sm-Pool + Sphinganine  (cytosol)

149. 3 Dehydrosphinganine reductase (3DSPHR), EC 1.1.1.102
   3 Dehydrosphinganine + H+ + NADPH <-> NADP+ + Sphinganine  (cytosol)

150. Dihydroceramide deacylase (sphinganine/stearate forming) (CERDA18_c)
   N-octadecanoylsphinganine + H2O <-> Octadecanoate (n-C18:0) + Sphinganine  (cytosol)

151. Ceramide deacylase (sphingosine/stearate forming) (CRMDA18_c)
   N-octadecanoylsphingosine + H2O <-> Octadecanoate (n-C18:0) + Sphingosine cytosol  (cytosol)

152. Sphingosine 1-phosphate phosphatase (SBPP3), EC 3.1.3.4
   H2O + Sphingosine 1-phosphate <-> Phosphate + Sphingosine cytosol  (cytosol)

153. Sphingoid base-phosphate phosphatase (sphingosine 1-phosphate) (SBPP3_1)
   H2O + Sphingosine 1-phosphate <-> H+ + Phosphate + Sphingosine cytosol  (cytosol)